Selenocompound metabolism in Leptospira interrogans serovar Copenhageni str. Fiocruz L1-130
Subsystem of 267671.5 (emmamglass/PATHGENN), a genome-scale metabolic model of Leptospira interrogans serovar Copenhageni str. Fiocruz L1-130. It holds 7 reactions and 21 genes.
The model file names no subsystems; reactions are grouped by the subsystem or pathway that their identifiers have in BiGG, VMH, KEGG or MetaCyc, so a group may be only a fragment of its pathway.
Gene identifiers with a prefix, such as lic:LIC_11470, appear to be sequence matches in KEGG and can belong to other species.

reaction | equation | compartment | EC | gene rule | PMID
rxn32752_c: Hydrogen selenide:NADP+ oxidoreductase | Selenite + 3 NADPH + 4 H+ <=> Selenide + 3 H2O + 3 NADP | cytosol | 1.8.1.-, 1.8.1.9 | lic:LIC_11470 or ssan:NX02_08950 or mjl:Mjls_5689 or bgf:BC1003_5327 or sali:L593_11230 | -
rxn27531_c: Selenide,Water Dikinase | H2O + ATP + Selenide <=> Selenophosphate + Phosphate + AMP + H+ | cytosol | 2.7.9.3 | tni:TVNIR_2414 | -
rxn16213_c: methaneselenol:NADP+ oxidoreductase | Methylselenic acid + 2 NADPH + 3 H+ <=> 2 H2O + 2 NADP + Methaneselenol | cytosol | 1.8.1.9 | lic:LIC_11470 or ssan:NX02_08950 or mjl:Mjls_5689 or bgf:BC1003_5327 or sali:L593_11230 | -
rxn03263_c: Selenomethionine methanethiol-lyase (deaminating) | Selenomethionine + H2O <=> Methaneselenol + NH3 + 2-Oxobutyrate | cytosol | 4.4.1.1, 4.4.1.11 | cbi:CLJ_B0032 | -
rxn23129_c: ATP:selenate adenylyltransferase | Selenate + ATP <=> PPi + Adenylylselenate | cytosol | 2.7.7.4 | tmo:TMO_0687 or nmv:NITMOv2_0338 or lil:LA_4219 or mtea:DK419_27425 or trb:HB776_07385 or cpeg:CPELA_01210 or malg:MALG_02854 or mee:DA075_27050 or gao:A2G06_08380 or mym:A176_004709 or azc:AZC_0928 or lil:LA_4220 | -
rxn16206_c: 5-methyltetrahydropteroyltri-L-glutamate:L-selenohomocysteine Se-methyltransferase | 5-Methyltetrahydropteroyltri-L-glutamate + Selenohomocysteine <=> Tetrahydropteroyltri-L-glutamate + Selenomethionine | cytosol | 2.1.1.13, 2.1.1.14 | lil:LB_108 | -
rxn31264_c: O-phosphorylhomoserine phosphate-lyase (adding selenocysteine) | Selenocysteine + O-Phosphorylhomoserine <=> Selenocystathionine + Phosphate | cytosol | 2.5.1.48 | lic:LIC_10101 | -

Genes: cbi:CLJ_B0032, lic:LIC_11470, ssan:NX02_08950, mjl:Mjls_5689, bgf:BC1003_5327, sali:L593_11230, tmo:TMO_0687, nmv:NITMOv2_0338, lil:LA_4219, mtea:DK419_27425, trb:HB776_07385, cpeg:CPELA_01210, malg:MALG_02854, mee:DA075_27050, gao:A2G06_08380, mym:A176_004709, azc:AZC_0928, lil:LA_4220, lil:LB_108, lic:LIC_10101, tni:TVNIR_2414